One subsystem of allOutput (diCenzo-GC/S_meliloti_pSymA_swapping), a genome-scale metabolic model of an organism or community that the file does not name: 5 reactions and 13 genes.
The model file names no subsystems; reactions are grouped by the subsystem or pathway that their identifiers have in BiGG, VMH, KEGG or MetaCyc, so a group may be only a fragment of its pathway.

1. D-Fructose-6-phosphate D-erythrose-4-phosphate-lyase, EC 4.1.2.22
   H+ + Phosphate + D-fructose-6-phosphate → H2O + D-Erythrose4-phosphate + Acetylphosphate  (cytosol)
   Genes: (Annotated_BL225C.CDS.10348) or (Annotated_BL225C.CDS.11287)

2. D-Fructose 6-phosphate:D-glyceraldehyde-3-phosphate glycolaldehyde, EC 2.2.1.1
   D-fructose-6-phosphate + Glyceraldehyde3-phosphate ⇌ D-Erythrose4-phosphate + D-Xylulose5-phosphate  (cytosol)
   Genes: (Annotated_BL225C.CDS.9727 or Annotated_BL225C.CDS.13179 or Annotated_BL225C.CDS.9530) or Annotated_BL225C.CDS.8584 or Annotated_BL225C.CDS.8585

3. Sedoheptulose 1,7-bisphosphate D-glyceraldehyde-3-phosphate-lyase, EC 4.1.2.-, 4.1.2.13
   Sedoheptulose 1,7-bisphosphate ⇌ Glycerone-phosphate + D-Erythrose4-phosphate  (cytosol)
   Genes: (Annotated_BL225C.CDS.12532 or Annotated_BL225C.CDS.13180) or Annotated_BL225C.CDS.9731

4. ATP:D-ribulose-5-phosphate 1-phosphotransferase, EC 2.7.1.19
   ATP + D-Ribulose5-phosphate → ADP + D-Ribulose 1,5-bisphosphate  (cytosol)
   Genes: Annotated_BL225C.CDS.13178 Closed in the default model.

5. D-Ribulose 1,5-bisphosphate carboxy-lyase (dimerizing), EC 4.1.1.39
   H2O + CO2 + D-Ribulose 1,5-bisphosphate ⇌ 2 H+ + 2 3-Phosphoglycerate  (cytosol)
   Genes: Annotated_BL225C.CDS.13182 or Annotated_BL225C.CDS.13181

Genes: Annotated_BL225C.CDS.13182, Annotated_BL225C.CDS.13181, Annotated_BL225C.CDS.10348, Annotated_BL225C.CDS.11287, Annotated_BL225C.CDS.9727, Annotated_BL225C.CDS.13179, Annotated_BL225C.CDS.9530, Annotated_BL225C.CDS.8584, Annotated_BL225C.CDS.8585, Annotated_BL225C.CDS.13178, Annotated_BL225C.CDS.12532, Annotated_BL225C.CDS.13180, Annotated_BL225C.CDS.9731

Subsystem: Carbon fixation in photosynthetic organisms